Pyrimidine catabolism in Staphylococcus aureus M0792
Subsystem of AGORA2 Staphylococcus aureus M0792, a genome-scale metabolic model of Staphylococcus aureus M0792, version 2.01. It holds 10 reactions and 4 genes.

1. DCMP Deaminase (DCMPDA), EC 3.5.4.12
   dCMP + H2O + H+ ⇌ dUMP + Ammonium  (cytosol)
   Genes: B462_RS12030

2. 5-Nucleotidase (dUMP) (NTD1), EC 3.1.3.5, 3.1.3.89
   dUMP + H2O → Deoxyuridine + phosphate  (cytosol)
   Genes: B462_RS17770

3. 5-Nucleotidase (UMP) (NTD2), EC 3.1.3.5
   H2O + UMP → phosphate + Uridine  (cytosol)
   Genes: B462_RS17770

4. Pyrimidine-Nucleoside Phosphorylase (Uracil) (PYNP2r), EC 2.4.2.2, 2.4.2.3
   phosphate + Uridine ⇌ alpha-D-Ribose 1-phosphate + uracil  (cytosol)
   Genes: B462_RS14815

5. pyrimidine nucleoside phosphorylase cytosine (PYNP1r), EC 2.4.2.2
   cytosine + alpha-D-Ribose 1-phosphate ⇌ Cytidine + phosphate  (cytosol)
   Genes: B462_RS14815

6. Cytidine Deaminase (CYTD), EC 3.5.4.5
   Cytidine + H2O + H+ → Ammonium + Uridine  (cytosol)
   Genes: B462_RS11930

7. 5-Nucleotidase (dCMP) (NTD3), EC 3.1.3.5, 3.1.3.89
   dCMP + H2O → Deoxycytidine + phosphate  (cytosol)
   Genes: B462_RS17770

8. Deoxycytidine Deaminase (DCYTD), EC 3.5.4.5
   Deoxycytidine + H2O + H+ → Deoxyuridine + Ammonium  (cytosol)
   Genes: B462_RS11930

9. 5-Nucleotidase (CMP) (NTD4), EC 3.1.3.5, 3.1.3.91
   CMP + H2O → Cytidine + phosphate  (cytosol)
   Genes: B462_RS17770

10. 5-Nucleotidase (dTMP) (NTD5), EC 3.1.3.35, 3.1.3.5, 3.1.3.89
   dTMP + H2O → phosphate + Thymidine  (cytosol)
   Genes: B462_RS17770